Phospholipid Biosynthesis CL(14:0/16:0/14:0/16:1(9Z)) (SMP0595745)

Organism: Prevotella copri
Category: Metabolite Pathway / Metabolic
Propagated by homology from SMP0001885

Summary
Phospholipids are membrane components in E. coli. The major phospholipids of E. coli are phosphatidylethanolamine, phosphatidylglycerol, and cardiolipin. All phospholipids contain sn-glycerol-3-phosphate esterified with fatty acids at the sn-1 and sn-2 positions. The reaction starts from a glycerone phosphate (dihydroxyacetone phosphate) produced in glycolysis. The glycerone phosphate is transformed into an sn-glycerol 3-phosphate (glycerol 3 phosphate) by NADPH-driven glycerol-3-phosphate dehydrogenase. sn-Glycerol 3-phosphate is transformed to a 1-acyl-sn-glycerol 3-phosphate (lysophosphatidic acid). This can be achieved by an sn-glycerol-3-phosphate acyltransferase that interacts either with a long-chain acyl-CoA or with an acyl-[acp]. The 1-acyl-sn-glycerol 3-phosphate is transformed into a 1,2-diacyl-sn-glycerol 3-phosphate (phosphatidic acid) through a 1-acylglycerol-3-phosphate O-acyltransferase. This compound is then converted into a CPD-diacylglycerol through a CTP phosphatidate cytididyltransferase. CPD-diacylglycerol can be transformed either into an L-1-phosphatidylserine or an L-1-phosphatidylglycerol-phosphate through a phosphatidylserine synthase or a phosphatidylglycerophosphate synthase, respectively. The L-1-phosphatidylserine transforms into L-1-phosphatidylethanolamine through a phosphatidylserine decarboxylase. On the other hand, L-1-phosphatidylglycerol-phosphate gets transformed into an L-1-phosphatidyl-glycerol through a phosphatidylglycerophosphatase. These 2 products combine to produce a cardiolipin and an ethanolamine. The L-1 phosphatidyl-glycerol can also interact with cardiolipin synthase resulting in a glycerol and a cardiolipin.